One subsystem of EMBL GEMs Brevibacterium ravenspurgense 5401308 CCUG 53855, a genome-scale metabolic model of Brevibacterium ravenspurgense 5401308 CCUG 53855: 52 reactions and 23 genes.
The model file names no subsystems; reactions are grouped by the subsystem or pathway that their identifiers have in BiGG, VMH, KEGG or MetaCyc, so a group may be only a fragment of its pathway.

1. Acyl-CoA dehydrogenase (butanoyl-CoA), EC 1.3.99.3
   Butanoyl-CoA + Flavin adenine dinucleotide oxidized <=> Crotonoyl-CoA + Flavin adenine dinucleotide reduced  (cytosol)
   Genes: WP_019175911.1 or WP_019175912.1 or WP_019175963.1

2. 3-hydroxyacyl-CoA dehydratase (3-hydroxybutanoyl-CoA), EC 4.2.1.55
   (S)-3-Hydroxybutanoyl-CoA <=> Crotonoyl-CoA + H2O  (cytosol)
   Genes: WP_019174179.1 or WP_019174570.1 or WP_019175711.1 or WP_019175845.1 or WP_019175920.1 or WP_019175965.1

3. Acyl-CoA dehydrogenase (hexanoyl-CoA), EC 1.3.99.3
   Flavin adenine dinucleotide oxidized + Hexanoyl-CoA (n-C6:0CoA) <=> Flavin adenine dinucleotide reduced + Trans-Hex-2-enoyl-CoA  (cytosol)
   Genes: WP_019175911.1 or WP_019175912.1 or WP_019175963.1

4. 3-hydroxyacyl-CoA dehydratase (3-hydroxyhexanoyl-CoA), EC 4.2.1.74
   (S)-3-Hydroxyhexanoyl-CoA <=> H2O + Trans-Hex-2-enoyl-CoA  (cytosol)
   Genes: WP_019174179.1 or WP_019174570.1 or WP_019175711.1 or WP_019175845.1 or WP_019175920.1 or WP_019175965.1

5. Acyl-CoA dehydrogenase (octanoyl-CoA), EC 1.3.99.3
   Flavin adenine dinucleotide oxidized + Octanoyl-CoA (n-C8:0CoA) <=> Flavin adenine dinucleotide reduced + Trans-Oct-2-enoyl-CoA  (cytosol)
   Genes: WP_019175911.1 or WP_019175912.1

6. 3-hydroxyacyl-CoA dehydratase (3-hydroxyoctanoyl-CoA), EC 4.2.1.74
   (S)-3-Hydroxyoctanoyl-CoA <=> H2O + Trans-Oct-2-enoyl-CoA  (cytosol)
   Genes: WP_019174179.1 or WP_019174570.1 or WP_019175711.1 or WP_019175845.1 or WP_019175920.1 or WP_019175965.1

7. Acyl-CoA dehydrogenase (dodecanoyl-CoA), EC 1.3.99.3
   Dodecanoyl-CoA (n-C12:0CoA) + Flavin adenine dinucleotide oxidized => Trans-Dodec-2-enoyl-CoA + Flavin adenine dinucleotide reduced  (cytosol)
   Genes: WP_019175911.1 or WP_019175912.1

8. 3-hydroxyacyl-CoA dehydratase (3-hydroxydodecanoyl-CoA), EC 4.2.1.74
   (S)-3-Hydroxydodecanoyl-CoA <=> Trans-Dodec-2-enoyl-CoA + H2O  (cytosol)
   Genes: WP_019174179.1 or WP_019174570.1 or WP_019175711.1 or WP_019175845.1 or WP_019175920.1 or WP_019175965.1

9. Acyl-CoA dehydrogenase (tetradecanoyl-CoA), EC 1.3.99.3
   Flavin adenine dinucleotide oxidized + Tetradecanoyl-CoA (n-C14:0CoA) <=> Flavin adenine dinucleotide reduced + Trans-Tetradec-2-enoyl-CoA  (cytosol)
   Genes: WP_019175911.1 or WP_019175912.1

10. 3-cis-2-trans-enoyl-CoA isomerase, EC 5.3.3.8
   Tetradecenoyl-CoA (n-C14:1CoA) <=> Trans-Tetradec-2-enoyl-CoA  (cytosol)
   Genes: WP_019174179.1 or WP_019174570.1 or WP_019175845.1 or WP_019175920.1

11. 3-hydroxyacyl-CoA dehydratase (3-hydroxytetradecanoyl-CoA), EC 4.2.1.74
   (S)-3-Hydroxytetradecanoyl-CoA <=> H2O + Trans-Tetradec-2-enoyl-CoA  (cytosol)
   Genes: WP_019174179.1 or WP_019174570.1 or WP_019175711.1 or WP_019175845.1 or WP_019175920.1 or WP_019175965.1

12. Acyl-CoA dehydrogenase (octadecanoyl-CoA)
   Flavin adenine dinucleotide oxidized + Stearoyl-CoA (n-C18:0CoA) <=> Flavin adenine dinucleotide reduced + Trans-Octadec-2-enoyl-CoA  (cytosol)
   Genes: WP_019175911.1 or WP_019175912.1

13. 3-cis-2-trans-enoyl-CoA isomerase, EC 5.3.3.8
   Octadecenoyl-CoA (n-C18:1CoA) <=> Trans-Octadec-2-enoyl-CoA  (cytosol)
   Genes: WP_019174179.1 or WP_019174570.1 or WP_019175845.1 or WP_019175920.1

14. 3-hydroxyacyl-CoA dehydratase (3-hydroxyoctadecanoyl-CoA), EC 4.2.1.134
   (S)-3-Hydroxyoctadecanoyl-CoA <=> H2O + Trans-Octadec-2-enoyl-CoA  (cytosol)
   Genes: WP_019174179.1 or WP_019174570.1 or WP_019175845.1 or WP_019175920.1

15. 3-cis-2-trans-enoyl-CoA isomerase, EC 5.3.3.8
   Hexadecenoyl-CoA (n-C16:1CoA) <=> Trans-Hexadec-2-enoyl-CoA  (cytosol)
   Genes: WP_019174179.1 or WP_019174570.1 or WP_019175845.1 or WP_019175920.1

16. Acyl-CoA dehydrogenase (hexadecanoyl-CoA), EC 1.3.99.3
   Flavin adenine dinucleotide oxidized + Palmitoyl-CoA (n-C16:0CoA) <=> Flavin adenine dinucleotide reduced + Trans-Hexadec-2-enoyl-CoA  (cytosol)
   Genes: WP_019175911.1 or WP_019175912.1

17. 3-hydroxyacyl-CoA dehydratase (3-hydroxyhexadecanoyl-CoA), EC 4.2.1.74
   (S)-3-Hydroxyhexadecanoyl-CoA <=> H2O + Trans-Hexadec-2-enoyl-CoA  (cytosol)
   Genes: WP_019174179.1 or WP_019174570.1 or WP_019175711.1 or WP_019175845.1 or WP_019175920.1 or WP_019175965.1

18. Acetyl-CoA C-acetyltransferase, EC 2.3.1.9
   2 Acetyl-CoA <=> Acetoacetyl-CoA + Coenzyme A  (cytosol)
   Genes: WP_019174257.1 or WP_019175025.1 or WP_019175316.1 or WP_019175423.1 or WP_019175939.1

19. 3-hydroxyacyl-CoA dehydrogenase (acetoacetyl-CoA), EC 1.1.1.35
   Acetoacetyl-CoA + H+ + Nicotinamide adenine dinucleotide - reduced <=> (S)-3-Hydroxybutanoyl-CoA + Nicotinamide adenine dinucleotide  (cytosol)
   Genes: WP_019174142.1 or WP_019174179.1 or WP_019175711.1

20. 3-hydroxyacyl-CoA dehydrogenase (acetoacetyl-CoA), EC 1.1.1.35
   (S)-3-Hydroxybutanoyl-CoA + Nicotinamide adenine dinucleotide => Acetoacetyl-CoA + H+ + Nicotinamide adenine dinucleotide - reduced  (cytosol)
   Genes: WP_019174179.1 or WP_019174350.1

21. 3-ketoacyl-CoA thiolase, EC 2.3.1.9
   Acetoacetyl-CoA + Coenzyme A => 2 Acetyl-CoA  (cytosol)
   Genes: WP_019175025.1

22. Acetyl-CoA C-acyltransferase (butanoyl-CoA) (r), EC 2.3.1.9
   Acetyl-CoA + Butanoyl-CoA <=> 3-Oxohexanoyl-CoA + Coenzyme A  (cytosol)
   Genes: WP_019174257.1 or WP_019175025.1 or WP_019175939.1

23. 3-hydroxyacyl-CoA dehydrogenase (3-oxohexanoyl-CoA), EC 1.1.1.35
   3-Oxohexanoyl-CoA + H+ + Nicotinamide adenine dinucleotide - reduced <=> (S)-3-Hydroxyhexanoyl-CoA + Nicotinamide adenine dinucleotide  (cytosol)
   Genes: WP_019174142.1 or WP_019174179.1 or WP_019175711.1

24. 3-hydroxyacyl-CoA dehydrogenase (3-oxohexanoyl-CoA), EC 1.1.1.35
   (S)-3-Hydroxyhexanoyl-CoA + Nicotinamide adenine dinucleotide => 3-Oxohexanoyl-CoA + H+ + Nicotinamide adenine dinucleotide - reduced  (cytosol)
   Genes: WP_019174179.1 or WP_019174350.1

25. Acetyl-CoA C-acyltransferase (hexanoyl-CoA) (r), EC 2.3.1.9
   Acetyl-CoA + Hexanoyl-CoA (n-C6:0CoA) <=> 3-Oxooctanoyl-CoA + Coenzyme A  (cytosol)
   Genes: WP_019174257.1 or WP_019175025.1 or WP_019175939.1

26. 3-hydroxyacyl-CoA dehydrogenase (3-oxooctanoyl-CoA), EC 1.1.1.35
   3-Oxooctanoyl-CoA + H+ + Nicotinamide adenine dinucleotide - reduced <=> (S)-3-Hydroxyoctanoyl-CoA + Nicotinamide adenine dinucleotide  (cytosol)
   Genes: WP_019174142.1 or WP_019174179.1 or WP_019175711.1

27. 3-hydroxyacyl-CoA dehydrogenase (3-oxooctanoyl-CoA), EC 1.1.1.35
   (S)-3-Hydroxyoctanoyl-CoA + Nicotinamide adenine dinucleotide => 3-Oxooctanoyl-CoA + H+ + Nicotinamide adenine dinucleotide - reduced  (cytosol)
   Genes: WP_019174179.1 or WP_019174350.1

28. Acetyl-CoA C-acyltransferase (octanoyl-CoA) (r), EC 2.3.1.9
   Acetyl-CoA + Octanoyl-CoA (n-C8:0CoA) <=> 3-Oxodecanoyl-CoA + Coenzyme A  (cytosol)
   Genes: WP_019174257.1 or WP_019175025.1 or WP_019175939.1

29. 3-hydroxyacyl-CoA dehydrogenase (3-oxodecanoyl-CoA), EC 1.1.1.35
   3-Oxodecanoyl-CoA + H+ + Nicotinamide adenine dinucleotide - reduced <=> (S)-3-Hydroxydecanoyl-CoA + Nicotinamide adenine dinucleotide  (cytosol)
   Genes: WP_019174142.1 or WP_019174179.1 or WP_019175711.1

30. 3-hydroxyacyl-CoA dehydratase (3-hydroxydecanoyl-CoA), EC 4.2.1.74
   (S)-3-Hydroxydecanoyl-CoA <=> Trans-Dec-2-enoyl-CoA + H2O  (cytosol)
   Genes: WP_019174179.1 or WP_019174570.1 or WP_019175711.1 or WP_019175845.1 or WP_019175920.1 or WP_019175965.1

31. Acyl-CoA dehydrogenase (decanoyl-CoA), EC 1.3.99.3
   Decanoyl-CoA (n-C10:0CoA) + Flavin adenine dinucleotide oxidized <=> Trans-Dec-2-enoyl-CoA + Flavin adenine dinucleotide reduced  (cytosol)
   Genes: WP_019175911.1 or WP_019175912.1

32. 3-hydroxyacyl-CoA dehydrogenase (3-oxodecanoyl-CoA), EC 1.1.1.35
   (S)-3-Hydroxydecanoyl-CoA + Nicotinamide adenine dinucleotide => 3-Oxodecanoyl-CoA + H+ + Nicotinamide adenine dinucleotide - reduced  (cytosol)
   Genes: WP_019174179.1 or WP_019174350.1

33. Acetyl-CoA C-acyltransferase (dodecanoyl-CoA) (r), EC 2.3.1.9
   Acetyl-CoA + Dodecanoyl-CoA (n-C12:0CoA) <=> 3-Oxotetradecanoyl-CoA + Coenzyme A  (cytosol)
   Genes: WP_019174257.1 or WP_019175025.1 or WP_019175939.1

34. 3-hydroxyacyl-CoA dehydrogenase (3-oxotetradecanoyl-CoA), EC 1.1.1.35
   3-Oxotetradecanoyl-CoA + H+ + Nicotinamide adenine dinucleotide - reduced <=> (S)-3-Hydroxytetradecanoyl-CoA + Nicotinamide adenine dinucleotide  (cytosol)
   Genes: WP_019174142.1 or WP_019174179.1 or WP_019175711.1

35. 3-hydroxyacyl-CoA dehydrogenase (3-oxotetradecanoyl-CoA), EC 1.1.1.35
   (S)-3-Hydroxytetradecanoyl-CoA + Nicotinamide adenine dinucleotide => 3-Oxotetradecanoyl-CoA + H+ + Nicotinamide adenine dinucleotide - reduced  (cytosol)
   Genes: WP_019174179.1 or WP_019174350.1

36. Acetyl-CoA C-acyltransferase (tetradecanoyl-CoA) (r), EC 2.3.1.9
   Acetyl-CoA + Tetradecanoyl-CoA (n-C14:0CoA) <=> 3-Oxohexadecanoyl-CoA + Coenzyme A  (cytosol)
   Genes: WP_019174257.1 or WP_019175025.1 or WP_019175939.1

37. 3-hydroxyacyl-CoA dehydrogenase (3-oxohexadecanoyl-CoA), EC 1.1.1.35
   3-Oxohexadecanoyl-CoA + H+ + Nicotinamide adenine dinucleotide - reduced <=> (S)-3-Hydroxyhexadecanoyl-CoA + Nicotinamide adenine dinucleotide  (cytosol)
   Genes: WP_019174142.1 or WP_019174179.1 or WP_019175711.1

38. 3-hydroxyacyl-CoA dehydrogenase (3-oxohexadecanoyl-CoA), EC 1.1.1.35
   (S)-3-Hydroxyhexadecanoyl-CoA + Nicotinamide adenine dinucleotide => 3-Oxohexadecanoyl-CoA + H+ + Nicotinamide adenine dinucleotide - reduced  (cytosol)
   Genes: WP_019174179.1 or WP_019174350.1

39. Acetyl-CoA acyltransferase (hexadecanoyl-CoA), (r)
   3-Oxooctadecanoyl-CoA + Coenzyme A <=> Acetyl-CoA + Palmitoyl-CoA (n-C16:0CoA)  (cytosol)
   Genes: WP_019174257.1 or WP_019175025.1 or WP_019175939.1

40. Acetyl-CoA carboxylase, EC 6.4.1.2
   Acetyl-CoA + ATP + Bicarbonate => ADP + H+ + Malonyl-CoA + Phosphate  (cytosol)
   Genes: WP_019175102.1 and WP_026022825.1

41. Malonyl-CoA-ACP transacylase, EC 2.3.1.86
   Acyl carrier protein + Malonyl-CoA <=> Coenzyme A + Malonyl-[acyl-carrier protein]  (cytosol)
   Genes: WP_026022782.1

42. Fatty acid biosynthesis (n-C14:1)
   Acetoacetyl-ACP + 16 H+ + 5 Malonyl-[acyl-carrier protein] + 11 Nicotinamide adenine dinucleotide phosphate - reduced => 5 Acyl carrier protein + 5 CO2 + 6 H2O + 11 Nicotinamide adenine dinucleotide phosphate + Cis-tetradec-7-enoyl-[acyl-carrier protein] (n-C14:1)  (cytosol)

43. Acetyl-CoA ACP transacylase, EC 2.3.1.86
   Acyl carrier protein + Acetyl-CoA <=> Acetyl-ACP + Coenzyme A  (cytosol)
   Genes: WP_019175349.1 or WP_040377575.1 or (WP_019175348.1 and WP_040377575.1)

44. Beta-ketoacyl-ACP synthase, EC 2.3.1.86
   Acetyl-ACP + H+ + Malonyl-[acyl-carrier protein] => Acyl carrier protein + Acetoacetyl-ACP + CO2  (cytosol)
   Genes: WP_019175349.1

45. Beta-ketoacyl-ACP synthase (2), EC 2.3.1.180
   Acetyl-CoA + H+ + Malonyl-[acyl-carrier protein] => Acetoacetyl-ACP + CO2 + Coenzyme A  (cytosol)
   Genes: WP_019175349.1 or WP_040377575.1

46. 3-hydroxy-myristoyl-ACP synthesis
   Dodecanoyl-ACP (n-C12:0ACP) + 2 H+ + Malonyl-[acyl-carrier protein] + Nicotinamide adenine dinucleotide phosphate - reduced => (R)-3-Hydroxytetradecanoyl-[acyl-carrier protein] + Acyl carrier protein + CO2 + Nicotinamide adenine dinucleotide phosphate  (cytosol)
   Genes: WP_019175024.1 and WP_019175349.1

47. Malonyl-ACP decarboxylase, EC 4.1.1.87
   H+ + Malonyl-[acyl-carrier protein] => Acetyl-ACP + CO2  (cytosol)
   Genes: WP_019175349.1

48. Acetyl-CoA C-acyltransferase (decanoyl-CoA) (r), EC 2.3.1.9
   3-Oxododecanoyl-CoA + Coenzyme A => Acetyl-CoA + Decanoyl-CoA (n-C10:0CoA)  (cytosol)
   Genes: WP_019174257.1 or WP_019175025.1 or WP_019175939.1

49. 3-hydroxyacyl-CoA dehydrogenase (3-oxododecanoyl-CoA), EC 1.1.1.35
   3-Oxododecanoyl-CoA + H+ + Nicotinamide adenine dinucleotide - reduced <=> (S)-3-Hydroxydodecanoyl-CoA + Nicotinamide adenine dinucleotide  (cytosol)
   Genes: WP_019174142.1 or WP_019174179.1 or WP_019175711.1

50. 3-hydroxyacyl-CoA dehydrogenase (3-oxododecanoyl-CoA), EC 1.1.1.35
   (S)-3-Hydroxydodecanoyl-CoA + Nicotinamide adenine dinucleotide => 3-Oxododecanoyl-CoA + H+ + Nicotinamide adenine dinucleotide - reduced  (cytosol)
   Genes: WP_019174179.1 or WP_019174350.1

51. 3-hydroxyacyl-CoA dehydrogenase (3-oxooctadecanoyl-CoA), peroxisomal, EC 1.1.1.35
   3-Oxooctadecanoyl-CoA + H+ + Nicotinamide adenine dinucleotide - reduced <=> (S)-3-Hydroxyoctadecanoyl-CoA + Nicotinamide adenine dinucleotide  (cytosol)
   Genes: WP_019174142.1 or WP_019174179.1 or WP_019175711.1

52. 3-hydroxyacyl-CoA dehydrogenase (3-oxooctadecanoyl-CoA), EC 1.1.1.35
   (S)-3-Hydroxyoctadecanoyl-CoA + Nicotinamide adenine dinucleotide => 3-Oxooctadecanoyl-CoA + H+ + Nicotinamide adenine dinucleotide - reduced  (cytosol)
   Genes: WP_019174179.1

Subsystem: Membrane Lipid Metabolism